Cofactor and Prosthetic Group Biosynthesis in an organism or community that the file does not name
Subsystem of bin15_IDBA_re-assembly_contigs.fa_assembly.RAST.mdl (vicru93/Community-scale-metabolic-modelling-in-AD), a genome-scale metabolic model of an organism or community that the file does not name. It holds 7 reactions.
The model file names no subsystems; reactions are grouped by the subsystem or pathway that their identifiers have in BiGG, VMH, KEGG or MetaCyc, so a group may be only a fragment of its pathway.

- Succinylbenzoyl-CoA => CoA + 1-4-Dihydroxy-2-naphthoate in the cytosol. O-Succinylbenzoyl-CoA 1,4-dihydroxy-2-naphthoate-lyase (EC 4.1.3.36), no gene assigned.
- 2-Octaprenyl-6-methoxyphenol + 3 H2O + 2 ATP + NAD => 2-Octaprenyl-6-methoxy-1,4-benzoquinol + NADH + 2 ADP + 2 Phosphate + 3 H+ in the cytosol. 2-octaprenyl-6-methoxyphenol hydroxylase (anaerobic), no gene assigned.
- ProtoporphyrinogenIX + 3 Fumarate => 3 Succinate + Protoporphyrin in the cytosol. protoporphyrinogen oxidase (anaerobic) (EC 1.3.3.4), no gene assigned.
- H+ + Iminoaspartate + Ubiquinol-8 => L-Aspartate + Ubiquinone-8 in the cytosol. L-aspartate oxidase, no gene assigned.
- S-Adenosyl-L-methionine + 2-Demethylmenaquinone 8 => S-Adenosyl-homocysteine + H+ + Menaquinone 8 in the cytosol. S-adenosylmethione:2-demethylmenaquinone methyltransferase, no gene assigned.
- 2-Octaprenyl3-methyl-6-methoxy- 1,4-benzoquinol + 3 H2O + 2 ATP + NAD => NADH + 2 ADP + 2 Phosphate + 3 H+ + 2-Octaprenyl-3-methyl-5-hydroxy-6-methoxy-1,4-benzoquinol in the cytosol. 2-Octaprenyl-3-methyl-6-methoxy-1,4-benzoquinol hydroxylase (anaerobic), no gene assigned.
- 2-Octaprenylphenol + 3 H2O + 2 ATP + NAD => 2-Octaprenyl-6-hydroxyphenol + NADH + 2 ADP + 2 Phosphate + 3 H+ in the cytosol. 2-Octaprenylphenol hydroxylase (anaerobic), no gene assigned.